Pantothenate and CoA biosynthesis in an organism or community that the file does not name
Subsystem of AAA023J06_SEED_model (celawson87/reverseEcology), a genome-scale metabolic model of an organism or community that the file does not name. It holds 5 reactions and 5 genes.
The model file names no subsystems; reactions are grouped by the subsystem or pathway that their identifiers have in BiGG, VMH, KEGG or MetaCyc, so a group may be only a fragment of its pathway.

1. 2,3-Dihydroxy-3-methylbutanoate:NADP+ oxidoreductase (isomerizing) (rxn02186_c0), EC 1.1.1.86
   H+ + ALCTT + NADPH ⇌ NADP + 2,3-Dihydroxy-isovalerate  (cytosol_0)
   Genes: kb|g.261661.CDS.275

2. 2,3-Dihydroxy-3-methylbutanoate hydro-lyase (rxn00898_c0), EC 4.2.1.9
   2,3-Dihydroxy-isovalerate → 3-Methyl-2-oxobutanoate + H2O  (cytosol_0)
   Genes: kb|g.261661.CDS.272 or kb|g.261661.CDS.253

3. 5,10-Methylenetetrahydrofolate:3-methyl-2-oxobutanoate (rxn00912_c0), EC 2.1.2.11
   3-Methyl-2-oxobutanoate + H2O + 5-10-Methylenetetrahydrofolate ⇌ 2-Dehydropantoate + Tetrahydrofolate  (cytosol_0)
   Genes: kb|g.261661.CDS.435

4. Pantoate NADP 2 oxidoreductase (rxn01790_c0), EC 1.1.1.169
   NADP + Pantoate ⇌ H+ + 2-Dehydropantoate + NADPH  (cytosol_0)
   Genes: kb|g.261661.CDS.275

5. ATP:pantetheine-4'-phosphate adenylyltransferase (rxn02175_c0), EC 2.7.7.3
   ATP + Phosphopantetheine ⇌ Dephospho-CoA + PPi  (cytosol_0)
   Genes: kb|g.261661.CDS.210